One subsystem of KBase model GCF_000517565.1, a genome-scale metabolic model of Desulfurella acetivorans A63: 9 reactions and 5 genes.
The model file names no subsystems; reactions are grouped by the subsystem or pathway that their identifiers have in BiGG, VMH, KEGG or MetaCyc, so a group may be only a fragment of its pathway.

1. D-ribulose 5-phosphate formate-lyase (L-3,4-dihydroxybutan-2-one 4-phosphate-forming), EC 4.1.99.12
   D-Ribulose5-phosphate => Formate + H+ + 3-4-dihydroxy-2-butanone4-phosphate  (cytosol)
   Genes: DESACE_RS08640

2. 5-amino-6-(D-ribitylamino)uracil butanedionetransferase, EC 2.5.1.78
   4--1-D-Ribitylamino-5-aminouracil + 3-4-dihydroxy-2-butanone4-phosphate <=> 2 H2O + Phosphate + H+ + 6-7-Dimethyl-8--1-D-ribityllumazine  (cytosol)
   Genes: DESACE_RS08635

3. 6,7-Dimethyl-8-(1-D-ribityl)lumazine:6,7-dimethyl-8-(1-D-ribityl)lumazine 2,3-butanediyltransferase, EC 2.5.1.9
   H+ + 2 6-7-Dimethyl-8--1-D-ribityllumazine => Riboflavin + 4--1-D-Ribitylamino-5-aminouracil  (cytosol)
   Genes: DESACE_RS08645

4. ATP:riboflavin 5'-phosphotransferase, EC 2.7.1.26
   ATP + Riboflavin <=> ADP + FMN + H+  (cytosol)
   Genes: DESACE_RS05080

5. ATP:FMN adenylyltransferase, EC 2.7.7.2
   ATP + FMN => PPi + FAD  (cytosol)
   Genes: DESACE_RS05080

6. GTP 7,8-8,9-dihydrolase (diphosphate-forming), EC 3.5.4.25
   3 H2O + GTP => PPi + Formate + 3 H+ + 2,5-Diamino-6-(5'-phosphoribosylamino)-4-pyrimidineone  (cytosol)
   Genes: DESACE_RS08640

7. 2,5-Diamino-6-hydroxy-4-(5-phosphoribosylamino)-pyrimidine 2-aminohydrolase, EC 3.5.4.26
   H2O + H+ + 2,5-Diamino-6-(5'-phosphoribosylamino)-4-pyrimidineone => NH3 + 5-Amino-6--5-phosphoribosylaminouracil  (cytosol)
   Genes: DESACE_RS08650

8. 5-amino-6-(5-phosphoribitylamino)uracil:NADP+ 1'-oxidoreductase, EC 1.1.1.193
   NADP + 5-Amino-6--5-phosphoribitylaminouracil <=> NADPH + H+ + 5-Amino-6--5-phosphoribosylaminouracil  (cytosol)
   Genes: DESACE_RS08650

9. pyrimidine phosphatase, EC 3.1.3.-, 3.1.3.104
   H2O + 5-Amino-6--5-phosphoribitylaminouracil => Phosphate + 4--1-D-Ribitylamino-5-aminouracil  (cytosol)

Genes: DESACE_RS08640, DESACE_RS05080, DESACE_RS08635, DESACE_RS08645, DESACE_RS08650

Subsystem: Riboflavin metabolism